One subsystem of filtered-Reactions.tbl (DriesClose/Validation-PaRMMoSaHN), a genome-scale metabolic model of an organism or community that the file does not name: 4 reactions and 3 genes.

1. Thiamin hydrolase, EC 3.5.99.2
   H2O + Thiamin => H+ + Toxopyrimidine + 4-Methyl-5--2-hydroxyethyl-thiazole  (cytosol)
   Genes: MAHDIM_10105

2. ATP:4-amino-5-hydroxymethyl-2-methylpyrimidine 5-phosphotransferase, EC 2.7.1.49
   ATP + Toxopyrimidine => H+ + ADP + 4-Amino-5-phosphomethyl-2-methylpyrimidine  (cytosol)
   Genes: MAHDIM_07210

3. ATP:4-amino-2-methyl-5-phosphomethylpyrimidine phosphotransferase, EC 2.7.4.7
   H+ + ATP + 4-Amino-5-phosphomethyl-2-methylpyrimidine <=> ADP + 4-Amino-2-methyl-5-diphosphomethylpyrimidine  (cytosol)
   Genes: MAHDIM_07210

4. ATP:4-methyl-5-(2-hydroxyethyl)-thiazole 2-phosphotransferase, EC 2.7.1.50
   ATP + 4-Methyl-5--2-hydroxyethyl-thiazole => H+ + ADP + 4-Methyl-5--2-phosphoethyl-thiazole  (cytosol)
   Genes: MAHDIM_07215

Subsystem: thiamine salvage IV (yeast)